SRR9206390.asm1 (Gibbons-Lab/2021_microbiome_course_data): Nucleotide Salvage Pathway
Organism: an organism or community that the file does not name
128 reactions and 66 genes.
The model file names no subsystems; reactions are grouped by the subsystem or pathway that their identifiers have in BiGG, VMH, KEGG or MetaCyc, so a group may be only a fragment of its pathway.

reaction | equation | compartment | EC | gene rule | PMID
23PDE2pp: 2',3'-cyclic-nucleotide phosphodiesterase (UMP) (periplasm) | 2',3'-Cyclic UMP + H2O → 3 UMP + H+ | periplasm | 3.1.4.16 | k141_22_252 | -
3NTD2pp: 3'-nucleotidase (UMP) (periplasm) | 3 UMP + H2O → Phosphate + Uridine | periplasm | 3.1.3.6 | k141_22_252 or k141_22_259 | -
23PDE4pp: 2',3'-cyclic-nucleotide phosphodiesterase (CMP) (periplasm) | 2',3'-Cyclic CMP + H2O → 3 CMP + H+ | periplasm | 3.1.4.16 | k141_22_252 | -
3NTD4pp: 3'-nucleotidase (CMP) (periplasm) | 3 CMP + H2O → Cytidine + Phosphate | periplasm | 3.1.3.6 | k141_22_252 or k141_22_259 | -
23PDE7pp: 2',3'-cyclic-nucleotide phosphodiesterase (AMP) (periplasm) | 2',3'-Cyclic AMP + H2O → 3 AMP + H+ | periplasm | 3.1.4.16 | k141_22_252 | -
3NTD7pp: 3'-nucleotidase (AMP) (periplasm) | 3 AMP + H2O → Adenosine + Phosphate | periplasm | 3.1.3.6 | k141_22_252 or k141_22_259 | -
23PDE9pp: 2',3'-cyclic-nucleotide phosphodiesterase (GMP) (periplasm) | 2',3'-Cyclic GMP + H2O → Guanosine 3 phosphate + H+ | periplasm | 3.1.4.16 | k141_22_252 | -
3NTD9pp: 3'-nucleotidase (GMP) (periplasm) | Guanosine 3 phosphate + H2O → Guanosine + Phosphate | periplasm | 3.1.3.6 | k141_22_252 or k141_22_259 | -
ADK1: Adenylate kinase | AMP + ATP ⇌ 2 ADP | cytosol | 2.7.4.3 | k141_43_54 | -
ADK3: Adentylate kinase (GTP) | AMP + GTP ⇌ ADP + GDP | cytosol | 2.7.4.10, 2.7.4.4 | k141_43_54 | -
ADNCYC: Adenylate cyclase | ATP → CAMP + Diphosphate | cytosol | 4.6.1.1 | - | -
PDE1: 3',5'-cyclic-nucleotide phosphodiesterase | CAMP + H2O → AMP + H+ | cytosol | 3.1.4.17, 3.1.4.53 | k141_27_11 | -
ADPRDP: ADPribose diphosphatase | ADPribose + H2O → AMP + 2 H+ + Alpha-D-Ribose 5-phosphate | cytosol | 3.6.1.13 | k141_64_123 | -
AMPN: AMP nucleosidase | AMP + H2O → Adenine + Alpha-D-Ribose 5-phosphate | cytosol | 3.2.2.4 | k141_20_127 | -
ADPT: Adenine phosphoribosyltransferase | Adenine + 5-Phospho-alpha-D-ribose 1-diphosphate → AMP + Diphosphate | cytosol | 2.4.2.7, 2.4.2.8 | k141_18_11 or k141_36_287 or k141_43_55 or k141_45_147 | -
PUNP1: Purine-nucleoside phosphorylase (Adenosine) | Adenosine + Phosphate ⇌ Adenine + Alpha-D-Ribose 1-phosphate | cytosol | 2.4.2.1 | k141_23_368 or k141_43_22 | -
PUNP2: Purine-nucleoside phosphorylase (Deoxyadenosine) | Deoxyadenosine + Phosphate ⇌ 2-Deoxy-D-ribose 1-phosphate + Adenine | cytosol | 2.4.2.1 | k141_23_368 or k141_43_22 | -
DURIPP: Deoxyuridine phosphorylase | Deoxyuridine + Phosphate ⇌ 2-Deoxy-D-ribose 1-phosphate + Uracil | cytosol | 2.4.2.1, 2.4.2.2, 2.4.2.3, 2.4.2.4 | k141_23_368 or k141_43_22 | -
PUNP4: Purine-nucleoside phosphorylase (Deoxyguanosine) | Deoxyguanosine + Phosphate ⇌ 2-Deoxy-D-ribose 1-phosphate + Guanine | cytosol | 2.4.2.1, 2.4.2.4 | k141_23_368 or k141_43_22 | -
PUNP6: Purine-nucleoside phosphorylase (Deoxyinosine) | Deoxyinosine + Phosphate ⇌ 2-Deoxy-D-ribose 1-phosphate + Hypoxanthine | cytosol | 2.4.2.1, 2.4.2.4 | k141_23_368 or k141_43_22 | -
TMDPP: Thymidine phosphorylase | Phosphate + Thymidine ⇌ 2-Deoxy-D-ribose 1-phosphate + Thymine | cytosol | 2.4.2.2, 2.4.2.4 | k141_23_368 | -
HXPRT: Hypoxanthine phosphoribosyltransferase (Hypoxanthine) | Hypoxanthine + 5-Phospho-alpha-D-ribose 1-diphosphate → IMP + Diphosphate | cytosol | 2.4.2.8 | k141_43_55 | -
NTD11: 5'-nucleotidase (IMP) | H2O + IMP → Inosine + Phosphate | cytosol | 3.1.3.5, 3.1.3.99 | k141_17_135 or k141_22_252 or k141_36_249 or k141_36_55 | -
PUNP5: Purine-nucleoside phosphorylase (Inosine) | Inosine + Phosphate ⇌ Hypoxanthine + Alpha-D-Ribose 1-phosphate | cytosol | 2.4.2.1, 2.4.2.15 | k141_23_368 or k141_43_22 | -
PUNP3: Purine-nucleoside phosphorylase (Guanosine) | Guanosine + Phosphate ⇌ Guanine + Alpha-D-Ribose 1-phosphate | cytosol | 2.4.2.1, 2.4.2.15 | k141_23_368 or k141_43_22 | -
GUAD: Guanine deaminase | Guanine + H2O + H+ → Ammonium + Xanthine | cytosol | 3.5.4.3 | k141_34_99 or k141_45_92 | -
PUNP7: Purine-nucleoside phosphorylase (Xanthosine) | Phosphate + Xanthosine ⇌ Alpha-D-Ribose 1-phosphate + Xanthine | cytosol | 2.4.2.-, 2.4.2.1 | k141_23_368 | -
XPPT: Xanthine phosphoribosyltransferase | 5-Phospho-alpha-D-ribose 1-diphosphate + Xanthine → Diphosphate + Xanthosine 5'-phosphate | cytosol | 2.4.2.22, 2.4.2.8 | k141_43_55 or k141_45_147 | -
NTD10: 5'-nucleotidase (XMP) | H2O + Xanthosine 5'-phosphate → Phosphate + Xanthosine | cytosol | 3.1.3.5 | k141_22_252 or k141_26_28 or k141_36_249 or k141_36_55 | -
GUAPRT: Guanine phosphoribosyltransferase | Guanine + 5-Phospho-alpha-D-ribose 1-diphosphate → GMP + Diphosphate | cytosol | 2.4.2.22, 2.4.2.7, 2.4.2.8 | k141_18_11 or k141_36_287 or k141_43_55 | -
GK1: Guanylate kinase (GMP:ATP) | ATP + GMP ⇌ ADP + GDP | cytosol | 2.7.4.8 | k141_23_175 | -
NTD9: 5'-nucleotidase (GMP) | GMP + H2O → Guanosine + Phosphate | cytosol | 3.1.3.5 | k141_22_252 or k141_26_28 or k141_36_249 or k141_36_55 | -
DURADx: Dihydrouracil dehydrogenase (NAD) | 5,6-dihydrouracil + NAD+ ⇌ H+ + NADH + Uracil | cytosol | 1.3.1.1 | k141_43_151 | -
UPPRT: Uracil phosphoribosyltransferase | 5-Phospho-alpha-D-ribose 1-diphosphate + Uracil → Diphosphate + UMP | cytosol | 2.4.2.9 | k141_56_36 | -
NTD2: 5'-nucleotidase (UMP) | H2O + UMP → Phosphate + Uridine | cytosol | 3.1.3.5 | k141_22_252 or k141_26_28 or k141_36_249 or k141_36_55 | -
URIK1: Uridine kinase  ATPUridine | ATP + Uridine → ADP + H+ + UMP | cytosol | 2.7.1.213, 2.7.1.48 | k141_38_49 or k141_64_240 | -
UMPK: UMP kinase | ATP + UMP ⇌ ADP + UDP | cytosol | 2.7.4.14, 2.7.4.22, 2.7.4.4 | k141_23_138 or k141_36_139 or k141_43_153 or (k141_23_138 and k141_36_139) | -
URIK2: Uridine kinase (GTP:Uridine) | GTP + Uridine → GDP + H+ + UMP | cytosol | 2.7.1.48 | k141_38_49 or k141_64_240 | -
AP4AS: Ap4A synthetase | 2 ATP + H+ → P1,P4-Bis(5'-adenosyl) tetraphosphate + Diphosphate | cytosol | 2.7.7 | k141_23_78 or k141_50_123 | -
AP4AH: Ap4A hydrolase | P1,P4-Bis(5'-adenosyl) tetraphosphate + H2O → 2 ADP + 2 H+ | cytosol | 3.6.1.41 | - | -
ATPHs: ATP amine hydrolysis (spontaneous) | ATP + H2O + H+ → ITP + Ammonium | cytosol | 3.5.4.17, 3.5.4.18 | none (spontaneous) | -
ADK4: Adentylate kinase (ITP) | AMP + ITP ⇌ ADP + IDP | cytosol | - | k141_43_54 | -
NTP10: Nucleoside-triphosphatase (ITP) | H2O + ITP → H+ + IDP + Phosphate | cytosol | 3.6.1.5 | k141_36_147 | -
NTPP9: Nucleoside triphosphate pyrophosphorylase (itp) | H2O + ITP → H+ + IMP + Diphosphate | cytosol | 3.6.1.-, 3.6.1.8, 3.6.1.9 | k141_43_115 or k141_62_50 | -
CSND: Cytosine deaminase | Cytosine + H2O + H+ → Ammonium + Uracil | cytosol | 3.5.4.1 | k141_36_129 | -
CYTK1: Cytidylate kinase (CMP) | ATP + CMP ⇌ ADP + CDP | cytosol | 2.7.4.14, 2.7.4.25 | k141_23_138 or k141_43_153 | -
NDPK3: Nucleoside-diphosphate kinase (ATP:CDP) | ATP + CDP ⇌ ADP + CTP | cytosol | 2.7.4.6 | k141_43_54 or k141_44_9 | -
NTP5: Nucleoside-triphosphatase (CTP) | CTP + H2O → CDP + H+ + Phosphate | cytosol | 3.6.1.15, 3.6.1.5 | k141_36_147 | -
PYK4: Pyruvate kinase(4) | CDP + H+ + Phosphoenolpyruvate → CTP + Pyruvate | cytosol | 2.7.1.40 | k141_51_3 | -
NTPP4: Nucleoside triphosphate pyrophosphorylase (ctp) | CTP + H2O → CMP + H+ + Diphosphate | cytosol | 3.6.1.65, 3.6.1.8, 3.6.1.9 | k141_43_115 or k141_64_123 | -
RNTR3: Ribonucleoside triphosphate reductase  CTP | CTP + Reduced thioredoxin → DCTP + H2O + Oxidized thioredoxin | cytosol | 1.17.4.2 | k141_23_190 or k141_36_124 | -
DCTPD: DCTP deaminase | DCTP + H2O + H+ → DUTP + Ammonium | cytosol | 3.5.4.13 | k141_43_193 | -
DUTPDP: DUTP diphosphatase | DUTP + H2O → DUMP + H+ + Diphosphate | cytosol | 3.6.1.-, 3.6.1.23, 3.6.1.9 | k141_25_85 or k141_43_115 or k141_64_123 | -
NTD1: 5'-nucleotidase (dUMP) | DUMP + H2O → Deoxyuridine + Phosphate | cytosol | 3.1.3.5, 3.1.3.89 | k141_22_252 | -
DURIK1: Deoxyuridine kinase (ATP:Deoxyuridine) | ATP + Deoxyuridine → ADP + DUMP + H+ | cytosol | 2.7.1.145, 2.7.1.21 | k141_36_180 | -
TMDS: Thymidylate synthase | DUMP + 5,10-Methylenetetrahydrofolate → 7,8-Dihydrofolate + DTMP | cytosol | 2.1.1.45 | k141_23_150 | -
DTMPK: DTMP kinase | ATP + DTMP ⇌ ADP + DTDP | cytosol | 2.7.4.12, 2.7.4.13, 2.7.4.9 | - | -
NDPK4: Nucleoside-diphosphate kinase (ATP:dTDP) | ATP + DTDP ⇌ ADP + DTTP | cytosol | 2.7.4.6 | k141_43_54 or k141_44_9 | -
NTPP7: Nucleoside triphosphate pyrophosphorylase (dttp) | DTTP + H2O → DTMP + H+ + Diphosphate | cytosol | 3.6.1.19, 3.6.1.9 | k141_43_115 or k141_64_123 or k141_64_326 | -
NTD5: 5'-nucleotidase (dTMP) | DTMP + H2O → Phosphate + Thymidine | cytosol | 3.1.3.35, 3.1.3.5, 3.1.3.89 | k141_22_252 or k141_26_28 or k141_36_55 | -
TMDK1: Thymidine kinase (ATP:thymidine) | ATP + Thymidine → ADP + DTMP + H+ | cytosol | 2.7.1.145, 2.7.1.21 | k141_36_180 | -
URIDK2r: Uridylate kinase (dUMP) | ATP + DUMP ⇌ ADP + DUDP | cytosol | 2.7.4.13, 2.7.4.4, 2.7.4.9 | k141_23_138 or k141_36_139 | -
NDPK6: Nucleoside-diphosphate kinase (ATP:dUDP) | ATP + DUDP ⇌ ADP + DUTP | cytosol | 2.7.4.6 | k141_43_54 or k141_44_9 | -
NDPK7: Nucleoside-diphosphate kinase (ATP:dCDP) | ATP + DCDP ⇌ ADP + DCTP | cytosol | 2.7.4.6 | k141_43_54 or k141_44_9 | -
NTPP3: Nucleoside triphosphate pyrophosphorylase (dctp) | DCTP + H2O → DCMP + H+ + Diphosphate | cytosol | 3.6.1.12, 3.6.1.65, 3.6.1.9 | k141_43_115 or k141_64_123 | -
CYTK2: Cytidylate kinase (dCMP) | ATP + DCMP ⇌ ADP + DCDP | cytosol | 2.7.4.13, 2.7.4.14, 2.7.4.25 | k141_23_138 | -
NTD3: 5'-nucleotidase (dCMP) | DCMP + H2O → Deoxycytidine + Phosphate | cytosol | 3.1.3.5, 3.1.3.89 | k141_22_252 or k141_26_28 or k141_36_55 | -
DCYTD: Deoxycytidine deaminase | Deoxycytidine + H2O + H+ → Deoxyuridine + Ammonium | cytosol | 3.5.4.5 | k141_43_193 | -
RNTR3c: Ribonucleoside-triphosphate reductase (CTP) (flavodoxin) | CTP + Flavodoxin (reduced) - obsolete → DCTP + Flavodoxin (oxidized) - obsolete + H2O | cytosol | - | (k141_23_190 and k141_45_83) or (k141_23_190 and k141_50_61) or (k141_23_189 and k141_23_190 and k141_45_83) or (k141_23_189 and k141_23_190 and k141_50_61) | -
RNDR3: Ribonucleoside-diphosphate reductase (CDP) | CDP + Reduced thioredoxin → DCDP + H2O + Oxidized thioredoxin | cytosol | 1.17.4.1 | k141_23_61 or k141_36_124 or k141_50_37 or (k141_36_124 and k141_50_37) or (k141_50_36 and k141_50_37) or (k141_50_37 and k141_50_57) or (k141_50_37 and k141_64_220) | -
RNDR3b: Ribonucleoside-diphosphate reductase (CDP) (glutaredoxin) | CDP + Glutaredoxin (reduced) → DCDP + Glutaredoxin (oxidized) + H2O | cytosol | - | k141_50_37 | -
DGUNC: Diguanylate cyclase | 2 GTP → Cyclic diguanosine monophosphate + 2 Diphosphate | cytosol | - | k141_21_176 or k141_36_229 or k141_43_25 or k141_4_20 or k141_50_68 | -
GTPH1: GTP diphosphohydrolase | GTP + 2 H2O → GMP + 2 H+ + 2 Phosphate | cytosol | 3.6.1.5 | k141_36_60 | -
GTPHs: GTP amine hydrolysis (spontaneous) | GTP + H2O + H+ → Ammonium + XTP | cytosol | - | none (spontaneous) | -
NTPP11: Nucleoside triphosphate pyrophosphorylase (xtp) | H2O + XTP → H+ + Diphosphate + Xanthosine 5'-phosphate | cytosol | 3.6.1.-, 3.6.1.66 | k141_43_115 or k141_62_50 | -
GUACYC: Guanylate cyclase | GTP → 3',5'-Cyclic GMP + Diphosphate | cytosol | 4.6.1.1, 4.6.1.2 | k141_50_104 | -
PDE4: 3',5'-cyclic-nucleotide phosphodiesterase | 3',5'-Cyclic GMP + H2O → GMP + H+ | cytosol | 3.1.4.17, 3.1.4.35 | k141_27_11 | -
LDGUNPD: Linear diguanylate phosphodiesterase | 5-Phosphoguanylyl(3->5)guanosine + H2O → 2 GMP + H+ | cytosol | - | - | -
NDPK1: Nucleoside-diphosphate kinase (ATP:GDP) | ATP + GDP ⇌ ADP + GTP | cytosol | 2.7.4.6 | k141_43_54 or k141_44_9 | -
NDPK2: Nucleoside-diphosphate kinase (ATP:UDP) | ATP + UDP ⇌ ADP + UTP | cytosol | 2.7.4.6 | k141_43_54 or k141_44_9 | -
NTPP8: Nucleoside triphosphate pyrophosphorylase (utp) | H2O + UTP → H+ + Diphosphate + UMP | cytosol | 3.6.1.8, 3.6.1.9 | k141_43_115 or k141_64_326 | -
RNTR4: Ribonucleoside triphosphate reductase  UTP | Reduced thioredoxin + UTP → DUTP + H2O + Oxidized thioredoxin | cytosol | 1.17.4.2 | k141_23_190 or k141_36_124 | -
RNTR4c: Ribonucleoside-triphosphate reductase (UTP) (flavodoxin) | Flavodoxin (reduced) - obsolete + UTP → DUTP + Flavodoxin (oxidized) - obsolete + H2O | cytosol | - | (k141_23_190 and k141_45_83) or (k141_23_190 and k141_50_61) or (k141_23_189 and k141_23_190 and k141_45_83) or (k141_23_189 and k141_23_190 and k141_50_61) | -
NNATr: Nicotinate-nucleotide adenylyltransferase | ATP + H+ + Nicotinate D-ribonucleotide ⇌ Deamino-NAD+ + Diphosphate | cytosol | 2.7.7.1, 2.7.7.18 | k141_23_174 | -
NTD10pp: 5'-nucleotidase (XMP) | H2O + Xanthosine 5'-phosphate → Phosphate + Xanthosine | periplasm | 3.1.3.5 | k141_36_248 | -
NTD11pp: 5'-nucleotidase (IMP) | H2O + IMP → Inosine + Phosphate | periplasm | 3.1.3.5, 3.1.3.99 | k141_36_248 | -
NTD12pp: 5'-nucleotidase (dIMP) (periplasm) | DIMP C10H12N4O7P + H2O → Deoxyinosine + Phosphate | periplasm | - | k141_36_248 | -
NTD1pp: 5'-nucleotidase (dUMP) | DUMP + H2O → Deoxyuridine + Phosphate | periplasm | 3.1.3.5, 3.1.3.89 | k141_36_248 | -
NTD2pp: 5'-nucleotidase (UMP) | H2O + UMP → Phosphate + Uridine | periplasm | 3.1.3.5 | k141_22_259 or k141_36_248 | -
NTD3pp: 5'-nucleotidase (dCMP) | DCMP + H2O → Deoxycytidine + Phosphate | periplasm | 3.1.3.5, 3.1.3.89 | k141_36_248 | -
NTD4: 5'-nucleotidase (CMP) | CMP + H2O → Cytidine + Phosphate | cytosol | 3.1.3.5, 3.1.3.91 | k141_22_252 or k141_26_28 or k141_36_249 or k141_36_55 | -
CYTDK1: ATP:cytidine 5'-phosphotransferase | ATP + Cytidine → ADP + CMP + H+ | cytosol | 2.7.1.213, 2.7.1.48 | k141_38_49 or k141_64_240 | -
CYTDK2: Cytidine kinase (GTP) | Cytidine + GTP → CMP + GDP + H+ | cytosol | 2.7.1.213, 2.7.1.48 | k141_38_49 or k141_64_240 | -
NTD5pp: 5'-nucleotidase (dTMP) | DTMP + H2O → Phosphate + Thymidine | periplasm | 3.1.3.35, 3.1.3.5, 3.1.3.89 | k141_36_248 | -
NTD6pp: 5'-nucleotidase (dAMP) | DAMP + H2O → Deoxyadenosine + Phosphate | periplasm | 3.1.3.5, 3.1.3.89 | k141_36_248 | -
NTD7: 5'-nucleotidase (AMP) | AMP + H2O → Adenosine + Phosphate | cytosol | 3.1.3.5 | k141_17_135 or k141_22_252 or k141_26_28 or k141_36_249 or k141_36_55 | -
ADA: Adenosine deaminase | Adenosine + H2O + H+ → Inosine + Ammonium | cytosol | 3.5.4.4 | k141_36_129 | -
ADNK1: Adenosine kinase | Adenosine + ATP → ADP + AMP + H+ | cytosol | 2.7.1.20, 2.7.1.74 | k141_38_27 or k141_43_54 | -
NTD8pp: 5'-nucleotidase (dGMP) | DGMP + H2O → Deoxyguanosine + Phosphate | periplasm | 3.1.3.5, 3.1.3.89 | k141_36_248 | -
NTP3: Nucleoside-triphosphatase (GTP) | GTP + H2O → GDP + H+ + Phosphate | cytosol | 3.6.1.15, 3.6.1.5, 3.6.5.1, 3.6.5.2, 3.6.5.3, 3.6.5.4, 3.6.5.5, 3.6.5.6 | k141_25_30 or k141_34_61 or k141_36_147 or k141_36_164 or k141_36_35 or (k141_23_42 and k141_34_45 and k141_34_61 and k141_62_50) | -
NTPP2: Nucleoside triphosphate pyrophosphorylase (gtp) | GTP + H2O → GMP + H+ + Diphosphate | cytosol | 3.6.1.-, 3.6.1.8, 3.6.1.9 | k141_43_115 or k141_64_123 or (k141_50_36 and k141_50_37) | -
NTPP6: Nucleoside triphosphate pyrophosphorylase (atp) | ATP + H2O → AMP + H+ + Diphosphate | cytosol | 3.6.1.8, 3.6.1.9 | k141_43_115 | -
NTPTP2: Nucleoside triphosphate tripolyhydrolase | GTP + H2O → Guanosine + Inorganic triphosphate | cytosol | - | k141_25_84 | -
PYK2: Pyruvate kinase(2) | H+ + Phosphoenolpyruvate + UDP → Pyruvate + UTP | cytosol | 2.7.1.40 | k141_51_3 | -
PYK3: Pyruvate kinase(3) | GDP + H+ + Phosphoenolpyruvate → GTP + Pyruvate | cytosol | 2.7.1.40 | k141_51_3 | -
RNDR1: Ribonucleoside-diphosphate reductase (ADP) | ADP + Reduced thioredoxin → DADP + H2O + Oxidized thioredoxin | cytosol | 1.17.4.1 | k141_23_61 or k141_36_124 or k141_50_37 or (k141_36_124 and k141_50_37) or (k141_50_36 and k141_50_37) or (k141_50_37 and k141_50_57) or (k141_50_37 and k141_64_220) | -
DADK: Deoxyadenylate kinase | ATP + DAMP ⇌ ADP + DADP | cytosol | 2.7.4.11, 2.7.4.13, 2.7.4.3 | k141_43_54 | -
NDPK8: Nucleoside-diphosphate kinase (ATP:dADP) | ATP + DADP ⇌ ADP + DATP | cytosol | 2.7.4.6 | k141_43_54 or k141_44_9 | -
DATPHs: DATP amine hydrolysis (spontaneous) | DATP + H2O + H+ → DITP(4-) + Ammonium | cytosol | - | none (spontaneous) | -
NTPP10: Nucleoside triphosphate pyrophosphorylase (ditp) | DITP(4-) + H2O → DIMP C10H12N4O7P + H+ + Diphosphate | cytosol | 3.6.1.-, 3.6.1.66 | k141_43_115 or k141_62_50 | -
NTD12: 5'-nucleotidase (dIMP) | DIMP C10H12N4O7P + H2O → Deoxyinosine + Phosphate | cytosol | - | - | -
NTPP5: Nucleoside triphosphate pyrophosphorylase (datp) | DATP + H2O → DAMP + H+ + Diphosphate | cytosol | 3.6.1.19, 3.6.1.9 | k141_43_115 | -
NTD6: 5'-nucleotidase (dAMP) | DAMP + H2O → Deoxyadenosine + Phosphate | cytosol | 3.1.3.5, 3.1.3.89 | k141_22_252 or k141_36_248 or k141_36_55 | -
DADA: Deoxyadenosine deaminase | Deoxyadenosine + H2O + H+ → Deoxyinosine + Ammonium | cytosol | 3.5.4.4 | k141_36_129 | -
RNDR1b: Ribonucleoside-diphosphate reductase (ADP) (glutaredoxin) | ADP + Glutaredoxin (reduced) → DADP + Glutaredoxin (oxidized) + H2O | cytosol | - | k141_50_37 | -
RNDR2: Ribonucleoside-diphosphate reductase (GDP) | GDP + Reduced thioredoxin → DGDP + H2O + Oxidized thioredoxin | cytosol | 1.17.4.1 | k141_23_61 or k141_36_124 or k141_50_37 or (k141_36_124 and k141_50_37) or (k141_50_36 and k141_50_37) or (k141_50_37 and k141_50_57) or (k141_50_37 and k141_64_220) | -
DGK1: Deoxyguanylate kinase (dGMP:ATP) | ATP + DGMP ⇌ ADP + DGDP | cytosol | 2.7.4.12, 2.7.4.13, 2.7.4.8 | k141_23_175 | -
NDPK5: Nucleoside-diphosphate kinase (ATP:dGDP) | ATP + DGDP ⇌ ADP + DGTP | cytosol | 2.7.4.6 | k141_43_54 or k141_44_9 | -
NTPP1: Nucleoside triphosphate pyrophosphorylase (dgtp) | DGTP + H2O → DGMP + H+ + Diphosphate | cytosol | 3.6.1.-, 3.6.1.19, 3.6.1.9 | k141_43_115 or k141_64_123 | -
NTD8: 5'-nucleotidase (dGMP) | DGMP + H2O → Deoxyguanosine + Phosphate | cytosol | 3.1.3.5, 3.1.3.89 | k141_22_252 or k141_26_28 or k141_36_55 | -
NTPTP1: Nucleoside triphosphate tripolyhydrolase | DGTP + H2O → Deoxyguanosine + Inorganic triphosphate | cytosol | 3.1.5.1 | k141_25_84 | -
RNDR2b: Ribonucleoside-diphosphate reductase (GDP) (glutaredoxin) | GDP + Glutaredoxin (reduced) → DGDP + Glutaredoxin (oxidized) + H2O | cytosol | - | k141_50_37 | -
RNDR4: Ribonucleoside-diphosphate reductase (UDP) | Reduced thioredoxin + UDP → DUDP + H2O + Oxidized thioredoxin | cytosol | 1.17.4.1 | k141_23_61 or k141_36_124 or k141_50_37 or (k141_36_124 and k141_50_37) or (k141_50_36 and k141_50_37) or (k141_50_37 and k141_50_57) or (k141_50_37 and k141_64_220) | -
RNDR4b: Ribonucleoside-diphosphate reductase (UDP) (glutaredoxin) | Glutaredoxin (reduced) + UDP → DUDP + Glutaredoxin (oxidized) + H2O | cytosol | - | k141_50_37 | -
RNTR1: Ribonucleoside triphosphate reductase  ATP | ATP + Reduced thioredoxin → DATP + H2O + Oxidized thioredoxin | cytosol | 1.17.4.2 | k141_23_190 or k141_36_124 | -
RNTR1c: Ribonucleoside-triphosphate reductase (ATP) (flavodoxin) | ATP + Flavodoxin (reduced) - obsolete → DATP + Flavodoxin (oxidized) - obsolete + H2O | cytosol | - | (k141_23_190 and k141_45_83) or (k141_23_190 and k141_50_61) or (k141_23_189 and k141_23_190 and k141_45_83) or (k141_23_189 and k141_23_190 and k141_50_61) | -
RNTR2: Ribonucleoside triphosphate reductase  GTP | GTP + Reduced thioredoxin → DGTP + H2O + Oxidized thioredoxin | cytosol | 1.17.4.2 | k141_23_190 or k141_36_124 | -
RNTR2c: Ribonucleoside-triphosphate reductase (GTP) (flavodoxin) | Flavodoxin (reduced) - obsolete + GTP → DGTP + Flavodoxin (oxidized) - obsolete + H2O | cytosol | - | (k141_23_190 and k141_45_83) or (k141_23_190 and k141_50_61) or (k141_23_189 and k141_23_190 and k141_45_83) or (k141_23_189 and k141_23_190 and k141_50_61) | -

Genes: k141_22_252, k141_22_259, k141_36_129, k141_43_54, k141_38_27, k141_64_123, k141_18_11, k141_36_287, k141_43_55, k141_45_147, k141_20_127, k141_23_78, k141_50_123, k141_38_49, k141_64_240, k141_23_138, k141_43_153, k141_43_193, k141_23_175, k141_21_176, k141_36_229, k141_43_25, k141_4_20, k141_50_68, k141_43_151, k141_36_180, k141_23_368, k141_43_22, k141_25_85, k141_43_115, k141_36_60, k141_50_104, k141_34_99, k141_45_92, k141_44_9, k141_23_174, k141_26_28, k141_36_249, k141_36_55, k141_36_248, k141_17_135, k141_36_147, k141_25_30, k141_34_61, k141_36_164, k141_36_35, k141_23_42, k141_34_45, k141_62_50, k141_50_36, k141_50_37, k141_64_326, k141_25_84, k141_27_11, k141_51_3, k141_23_61, k141_36_124, k141_50_57, k141_64_220, k141_23_190, k141_45_83, k141_50_61, k141_23_189, k141_23_150, k141_36_139, k141_56_36